Pathway: Lysine degradation - Streptomyces sp. HP-A2021
KEGG pathway sthp00310
Organism: Streptomyces sp. HP-A2021 (Prokaryotes > Bacteria > Actinomycetota > Streptomyces)
The steps and any description are KEGG's general ones. This genome's genes are matched to them by orthology.
Only part of this genome's gene assignments is listed here.
Class: Metabolism > Amino acid metabolism

## Reactions
  5-Aminopentanoate <=> 5-Oxopentanoate. 5-Aminopentanoate + 2-Oxoglutarate <=> 5-Oxopentanoate + L-Glutamate (R02274, EC 2.6.1.48). Catalysed by 4-aminobutyrate aminotransferase / (S)-3-amino-2-methylpropionate transaminase / 5-aminovalerate transaminase: gabT (MQE23_12940).
  (S)-2-Hydroxyglutarate => 2-Oxoglutarate. (S)-2-Hydroxyglutarate + Quinone <=> 2-Oxoglutarate + Hydroquinone (R12217, EC 1.1.5.13). Catalysed by (S)-2-hydroxyglutarate dehydrogenase: lhgO (MQE23_23780).
  Enzyme N6-(dihydrolipoyl)lysine => Enzyme N6-(lipoyl)lysine. Enzyme N6-(dihydrolipoyl)lysine + NAD+ <=> Enzyme N6-(lipoyl)lysine + NADH + H+ (R07618, EC 1.8.1.4). Catalysed by dihydrolipoyl dehydrogenase: lpdA (MQE23_02580), lpdA (MQE23_10730), lpdA (MQE23_32120).
  4-Trimethylammoniobutanal => 4-Trimethylammoniobutanoate. 4-Trimethylammoniobutanal + NAD+ + H2O <=> 4-Trimethylammoniobutanoate + NADH + H+ (R03283, EC 1.2.1.3). Catalysed by aldehyde dehydrogenase (NAD+): MQE23_31275, MQE23_34975.
